One subsystem of AGORA 1.03 Erysipelotrichaceae bacterium sp. 3_1_53, a genome-scale metabolic model of Erysipelotrichaceae bacterium sp. 3_1_53: 11 reactions and 13 genes.

1. 3-deoxy-D-arabino-heptulosonate 7-phosphate synthetase, EC 2.5.1.54
   D-Erythrose 4-phosphate + H2O + Phosphoenolpyruvate → 2-Dehydro-3-deoxy-D-arabino-heptonate 7-phosphate + phosphate  (cytosol)
   Genes: 658659.3.peg.1318 or 658659.3.peg.646

2. 3-dehydroquinate synthase, EC 4.2.3.4
   2-Dehydro-3-deoxy-D-arabino-heptonate 7-phosphate → 3-Dehydroquinate + phosphate  (cytosol)
   Genes: 658659.3.peg.648

3. 3-dehydroquinate dehydratase, irreversible, EC 4.2.1.10
   3-Dehydroquinate → 3-Dehydroshikimate + H2O  (cytosol)
   Genes: 658659.3.peg.1309 or 658659.3.peg.4719

4. shikimate dehydrogenase, EC 1.1.1.25, 1.1.1.282
   3-Dehydroshikimate + H+ + NADPH ⇌ NADP+ + Shikimate  (cytosol)
   Genes: 658659.3.peg.1314 and 658659.3.peg.1317

5. shikimate kinase, EC 2.7.1.71
   ATP + Shikimate → ADP + H+ + Shikimate 5-phosphate  (cytosol)
   Genes: 658659.3.peg.1317

6. 3-phosphoshikimate 1-carboxyvinyltransferase, EC 2.5.1.19
   Phosphoenolpyruvate + Shikimate 5-phosphate ⇌ 5-O-(1-Carboxyvinyl)-3-phosphoshikimate + phosphate  (cytosol)
   Genes: 658659.3.peg.645

7. chorismate synthase, EC 4.2.3.5
   5-O-(1-Carboxyvinyl)-3-phosphoshikimate → chorismate + phosphate  (cytosol)
   Genes: 658659.3.peg.647

8. chorismate mutase, EC 5.4.99.5
   chorismate → Prephenate  (cytosol)
   Genes: 658659.3.peg.649

9. L-arogenate:2-oxoglutarate aminotransferase
   L-Arogenate + Oxaloacetate ⇌ L-aspartate(1-) + Prephenate  (cytosol)
   Genes: 658659.3.peg.651

10. prephenate dehydratase, EC 4.2.1.51, 4.2.1.91
   H+ + Prephenate → CO2 + H2O + keto-phenylpyruvate  (cytosol)
   Genes: 658659.3.peg.650

11. Phenylalanine Transaminase, EC 2.6.1.1, 2.6.1.5, 2.6.1.57
   2-Oxoglutarate + L-phenylalanine ⇌ L-glutamate(1-) + keto-phenylpyruvate  (cytosol)
   Genes: 658659.3.peg.287

Genes: 658659.3.peg.649, 658659.3.peg.647, 658659.3.peg.1318, 658659.3.peg.646, 658659.3.peg.648, 658659.3.peg.1309, 658659.3.peg.4719, 658659.3.peg.651, 658659.3.peg.287, 658659.3.peg.650, 658659.3.peg.645, 658659.3.peg.1314, 658659.3.peg.1317

Subsystem: Phenylalanine metabolism